iFap484 (opencobra/cobratoolbox): Folate
Organism: an organism or community that the file does not name
8 reactions and 7 genes.

reaction | equation | compartment | EC | gene rule | PMID
RHEA_10491: 5-formyltetrahydrofolate cyclo-ligase | ATP_C10H16N5O13P3 + 5-Formyltetrahydrofolate_C20H23N7O7 ⇌ ADP_C10H15N5O10P2 + Phosphate_H3O4P + 5,10-Methenyltetrahydrofolate_C20H21N7O6 | cytosol | - | FAEPRAA2165_01289 | -
MTHFD: methylenetetrahydrofolate dehydrogenase (NADP) | NADPH_C21H30N7O17P3 + 5,10-Methenyltetrahydrofolate_C20H21N7O6 ⇌ NADP+_C21H28N7O17P3 + 5,10-Methylenetetrahydrofolate_C20H23N7O6 | cytosol | 1.5.1.5 | FAEPRAA2165_01286 | -
MTHFC: methenyltetrahydrofolate cyclohydrolase | H+ + 10-Formyltetrahydrofolate_C20H23N7O7 ⇌ H2O_H2O + 5,10-Methenyltetrahydrofolate_C20H21N7O6 | cytosol | 3.5.4.9 | FAEPRAA2165_01286 | -
DNMPPA: Dihydroneopterin monophosphate dephosphorylase | H2O_H2O + Dihydroneopterin monophosphate_C9H14N5O7P → Phosphate_H3O4P + Dihydroneopterin_C9H13N5O4 | cytosol | 3.1.3.1 | FAEPRAA2165_03012 | -
FTHFL: formate-tetrahydrofolate ligase | ATP_C10H16N5O13P3 + Formate_CH2O2 + 5,6,7,8-Tetrahydrofolate_C19H23N7O6 ⇌ ADP_C10H15N5O10P2 + Phosphate_H3O4P + 10-Formyltetrahydrofolate_C20H23N7O7 | cytosol | 6.3.4.3 | FAEPRAA2165_01688 | -
DNTPPA: Dihydroneopterin triphosphate pyrophosphatase | H2O_H2O + 2-Amino-4-hydroxy-6-(erythro-1,2,3-trihydroxypropyl)dihydropteridine triphosphate_C9H16N5O13P3 → H+ + Diphosphate_H4O7P2 + Dihydroneopterin monophosphate_C9H14N5O7P | cytosol | 3.6.1.67 | FAEPRAA2165_00145 and FAEPRAA2165_02601 | -
DHFS: dihydrofolate synthase | ATP_C10H16N5O13P3 + L-Glutamate_C5H9NO4 + Dihydropteroate_C14H14N6O3 → ADP_C10H15N5O10P2 + H+ + Phosphate_H3O4P + 7,8-Dihydrofolate_C19H21N7O6 | cytosol | 6.3.2.12 | FAEPRAA2165_03015 | -
DHFS1: dihydrofolate synthase | ATP_C10H16N5O13P3 + L-Glutamate_C5H9NO4 + Dihydropteroate_C14H14N6O3 → ADP_C10H15N5O10P2 + H+ + Phosphate_H3O4P + 7,8-Dihydrofolate_C19H21N7O6 | cytosol | 6.3.2.17 | FAEPRAA2165_03015 | -

Genes: FAEPRAA2165_01289, FAEPRAA2165_01688, FAEPRAA2165_01286, FAEPRAA2165_03015, FAEPRAA2165_03012, FAEPRAA2165_00145, FAEPRAA2165_02601